A KEGG organism pathway
Organism: Tetragenococcus halophilus NBRC 12172 (Prokaryotes > Bacteria > Bacilli > Tetragenococcus) (part 1 of 4)
Projected from a reference pathway through KEGG orthologs, so not all of it need apply to this organism.

Reaction sequence 1:
(1) Acetyl-[acyl-carrier protein] + Malonyl-[acyl-carrier protein] <=> Acetoacetyl-[acp]. Acetyl-[acyl-carrier protein] + Malonyl-[acyl-carrier protein] <=> Acetoacetyl-[acp] + CO2 + Acyl-carrier protein (R04355, EC 2.3.1.179). Catalysed by 3-oxoacyl-[acyl-carrier-protein] synthase II: fabF (TEH_19300).
(2) Acetoacetyl-[acp] <=> (3R)-3-Hydroxybutanoyl-[acyl-carrier protein]. (3R)-3-Hydroxybutanoyl-[acyl-carrier protein] + NADP+ <=> Acetoacetyl-[acp] + NADPH + H+ (R04533, EC 1.1.1.100). Catalysed by 3-oxoacyl-[acyl-carrier protein] reductase: TEH_13640, fabG (TEH_19310).
(3) (3R)-3-Hydroxybutanoyl-[acyl-carrier protein] <=> But-2-enoyl-[acyl-carrier protein]. (3R)-3-Hydroxybutanoyl-[acyl-carrier protein] <=> But-2-enoyl-[acyl-carrier protein] + H2O (R04428, EC 4.2.1.59). Catalysed by 3-hydroxyacyl-[acyl-carrier-protein] dehydratase: fabN (TEH_13320), fabZ (TEH_19280).
(4) But-2-enoyl-[acyl-carrier protein] <=> Butyryl-[acp]. Butyryl-[acp] + NAD+ <=> But-2-enoyl-[acyl-carrier protein] + NADH + H+ (R04429, EC 1.3.1.9). Catalysed by enoyl-[acyl-carrier protein] reductase I: fabI (TEH_13310). Alternatively: Butyryl-[acp] + NADP+ <=> But-2-enoyl-[acyl-carrier protein] + NADPH + H+ (R04430, EC 1.3.1.10). Catalysed by enoyl-[acyl-carrier protein] reductase I: fabI.
(5) Butyryl-[acp] + Malonyl-[acyl-carrier protein] <=> 3-Oxohexanoyl-[acp]. Butyryl-[acp] + Malonyl-[acyl-carrier protein] <=> 3-Oxohexanoyl-[acp] + CO2 + Acyl-carrier protein (R04952, EC 2.3.1.179). Catalysed by 3-oxoacyl-[acyl-carrier-protein] synthase II: fabF.
(6) 3-Oxohexanoyl-[acp] <=> (3R)-3-Hydroxyhexanoyl-[acyl-carrier protein]. (3R)-3-Hydroxyhexanoyl-[acyl-carrier protein] + NADP+ <=> 3-Oxohexanoyl-[acp] + NADPH + H+ (R04953, EC 1.1.1.100). Catalysed by 3-oxoacyl-[acyl-carrier protein] reductase: TEH_13640, fabG.
(7) (3R)-3-Hydroxyhexanoyl-[acyl-carrier protein] <=> trans-Hex-2-enoyl-[acp]. (3R)-3-Hydroxyhexanoyl-[acyl-carrier protein] <=> trans-Hex-2-enoyl-[acp] + H2O (R04954, EC 4.2.1.59). Catalysed by 3-hydroxyacyl-[acyl-carrier-protein] dehydratase: fabN, fabZ.
(8) trans-Hex-2-enoyl-[acp] <=> Hexanoyl-[acp]. Hexanoyl-[acp] + NAD+ <=> trans-Hex-2-enoyl-[acp] + NADH + H+ (R04955, EC 1.3.1.9). Catalysed by enoyl-[acyl-carrier protein] reductase I: fabI. Alternatively: Hexanoyl-[acp] + NADP+ <=> trans-Hex-2-enoyl-[acp] + NADPH + H+ (R04956, EC 1.3.1.10). Catalysed by enoyl-[acyl-carrier protein] reductase I: fabI.
(9) Hexanoyl-[acp] + Malonyl-[acyl-carrier protein] <=> 3-Oxooctanoyl-[acp]. Hexanoyl-[acp] + Malonyl-[acyl-carrier protein] <=> 3-Oxooctanoyl-[acp] + CO2 + Acyl-carrier protein (R04957, EC 2.3.1.179). Catalysed by 3-oxoacyl-[acyl-carrier-protein] synthase II: fabF.
(10) 3-Oxooctanoyl-[acp] <=> (3R)-3-Hydroxyoctanoyl-[acyl-carrier protein]. (3R)-3-Hydroxyoctanoyl-[acyl-carrier protein] + NADP+ <=> 3-Oxooctanoyl-[acp] + NADPH + H+ (R04536, EC 1.1.1.100). Catalysed by 3-oxoacyl-[acyl-carrier protein] reductase: TEH_13640, fabG.
(11) (3R)-3-Hydroxyoctanoyl-[acyl-carrier protein] <=> trans-Oct-2-enoyl-[acp]. (3R)-3-Hydroxyoctanoyl-[acyl-carrier protein] <=> trans-Oct-2-enoyl-[acp] + H2O (R04537, EC 4.2.1.59). Catalysed by 3-hydroxyacyl-[acyl-carrier-protein] dehydratase: fabN, fabZ.
(12) trans-Oct-2-enoyl-[acp] <=> Octanoyl-[acp]. Octanoyl-[acp] + NAD+ <=> trans-Oct-2-enoyl-[acp] + NADH + H+ (R04958, EC 1.3.1.9). Catalysed by enoyl-[acyl-carrier protein] reductase I: fabI. Alternatively: Octanoyl-[acp] + NADP+ <=> trans-Oct-2-enoyl-[acp] + NADPH + H+ (R04959, EC 1.3.1.10). Catalysed by enoyl-[acyl-carrier protein] reductase I: fabI.
(13) Octanoyl-[acp] + Malonyl-[acyl-carrier protein] <=> 3-Oxodecanoyl-[acp]. Octanoyl-[acp] + Malonyl-[acyl-carrier protein] <=> 3-Oxodecanoyl-[acp] + CO2 + Acyl-carrier protein (R04960, EC 2.3.1.179). Catalysed by 3-oxoacyl-[acyl-carrier-protein] synthase II: fabF.
(14) 3-Oxodecanoyl-[acp] <=> (3R)-3-Hydroxydecanoyl-[acyl-carrier protein]. (3R)-3-Hydroxydecanoyl-[acyl-carrier protein] + NADP+ <=> 3-Oxodecanoyl-[acp] + NADPH (R04534, EC 1.1.1.100). Catalysed by 3-oxoacyl-[acyl-carrier protein] reductase: TEH_13640, fabG.
(15) (3R)-3-Hydroxydecanoyl-[acyl-carrier protein] <=> trans-Dec-2-enoyl-[acp]. (3R)-3-Hydroxydecanoyl-[acyl-carrier protein] <=> trans-Dec-2-enoyl-[acp] + H2O (R04535, EC 4.2.1.59). Catalysed by 3-hydroxyacyl-[acyl-carrier-protein] dehydratase: fabN, fabZ.
(16) trans-Dec-2-enoyl-[acp] <=> Decanoyl-[acp]. Decanoyl-[acp] + NAD+ <=> trans-Dec-2-enoyl-[acp] + NADH + H+ (R04961, EC 1.3.1.9). Catalysed by enoyl-[acyl-carrier protein] reductase I: fabI. Alternatively: Decanoyl-[acp] + NADP+ <=> trans-Dec-2-enoyl-[acp] + NADPH + H+ (R04962, EC 1.3.1.10). Catalysed by enoyl-[acyl-carrier protein] reductase I: fabI.
(17) Decanoyl-[acp] + Malonyl-[acyl-carrier protein] <=> 3-Oxododecanoyl-[acp]. Decanoyl-[acp] + Malonyl-[acyl-carrier protein] <=> 3-Oxododecanoyl-[acp] + CO2 + Acyl-carrier protein (R04963, EC 2.3.1.179). Catalysed by 3-oxoacyl-[acyl-carrier-protein] synthase II: fabF.
(18) 3-Oxododecanoyl-[acp] <=> (3R)-3-Hydroxydodecanoyl-[acyl-carrier protein]. (3R)-3-Hydroxydodecanoyl-[acyl-carrier protein] + NADP+ <=> 3-Oxododecanoyl-[acp] + NADPH + H+ (R04964, EC 1.1.1.100). Catalysed by 3-oxoacyl-[acyl-carrier protein] reductase: TEH_13640, fabG.
(19) (3R)-3-Hydroxydodecanoyl-[acyl-carrier protein] <=> trans-Dodec-2-enoyl-[acp]. (3R)-3-Hydroxydodecanoyl-[acyl-carrier protein] <=> trans-Dodec-2-enoyl-[acp] + H2O (R04965, EC 4.2.1.59). Catalysed by 3-hydroxyacyl-[acyl-carrier-protein] dehydratase: fabN, fabZ.
(20) trans-Dodec-2-enoyl-[acp] <=> Dodecanoyl-[acyl-carrier protein]. Dodecanoyl-[acyl-carrier protein] + NAD+ <=> trans-Dodec-2-enoyl-[acp] + NADH + H+ (R04724, EC 1.3.1.9). Catalysed by enoyl-[acyl-carrier protein] reductase I: fabI. Alternatively: Dodecanoyl-[acyl-carrier protein] + NADP+ <=> trans-Dodec-2-enoyl-[acp] + NADPH + H+ (R04725, EC 1.3.1.10). Catalysed by enoyl-[acyl-carrier protein] reductase I: fabI.
(21) Dodecanoyl-[acyl-carrier protein] + Malonyl-[acyl-carrier protein] <=> 3-Oxotetradecanoyl-[acp]. Dodecanoyl-[acyl-carrier protein] + Malonyl-[acyl-carrier protein] <=> 3-Oxotetradecanoyl-[acp] + CO2 + Acyl-carrier protein (R04726, EC 2.3.1.179). Catalysed by 3-oxoacyl-[acyl-carrier-protein] synthase II: fabF.
(22) 3-Oxotetradecanoyl-[acp] <=> (3R)-3-Hydroxytetradecanoyl-[acyl-carrier protein]. (3R)-3-Hydroxytetradecanoyl-[acyl-carrier protein] + NADP+ <=> 3-Oxotetradecanoyl-[acp] + NADPH + H+ (R04566, EC 1.1.1.100). Catalysed by 3-oxoacyl-[acyl-carrier protein] reductase: TEH_13640, fabG.
(23) (3R)-3-Hydroxytetradecanoyl-[acyl-carrier protein] <=> trans-Tetradec-2-enoyl-[acp]. (3R)-3-Hydroxytetradecanoyl-[acyl-carrier protein] <=> trans-Tetradec-2-enoyl-[acp] + H2O (R04568, EC 4.2.1.59). Catalysed by 3-hydroxyacyl-[acyl-carrier-protein] dehydratase: fabN, fabZ.
(24) trans-Tetradec-2-enoyl-[acp] <=> Tetradecanoyl-[acp]. Tetradecanoyl-[acp] + NAD+ <=> trans-Tetradec-2-enoyl-[acp] + NADH + H+ (R04966, EC 1.3.1.9). Catalysed by enoyl-[acyl-carrier protein] reductase I: fabI. Alternatively: Tetradecanoyl-[acp] + NADP+ <=> trans-Tetradec-2-enoyl-[acp] + NADPH + H+ (R04967, EC 1.3.1.10). Catalysed by enoyl-[acyl-carrier protein] reductase I: fabI.
(25) Tetradecanoyl-[acp] + Malonyl-[acyl-carrier protein] <=> 3-Oxohexadecanoyl-[acp]. Tetradecanoyl-[acp] + Malonyl-[acyl-carrier protein] <=> 3-Oxohexadecanoyl-[acp] + CO2 + Acyl-carrier protein (R04968, EC 2.3.1.179). Catalysed by 3-oxoacyl-[acyl-carrier-protein] synthase II: fabF.
(26) 3-Oxohexadecanoyl-[acp] <=> (3R)-3-Hydroxypalmitoyl-[acyl-carrier protein]. (3R)-3-Hydroxypalmitoyl-[acyl-carrier protein] + NADP+ <=> 3-Oxohexadecanoyl-[acp] + NADPH + H+ (R04543, EC 1.1.1.100). Catalysed by 3-oxoacyl-[acyl-carrier protein] reductase: TEH_13640, fabG.
(27) (3R)-3-Hydroxypalmitoyl-[acyl-carrier protein] <=> trans-Hexadec-2-enoyl-[acp]. (3R)-3-Hydroxypalmitoyl-[acyl-carrier protein] <=> trans-Hexadec-2-enoyl-[acp] + H2O (R04544, EC 4.2.1.59). Catalysed by 3-hydroxyacyl-[acyl-carrier-protein] dehydratase: fabN, fabZ.
(28) trans-Hexadec-2-enoyl-[acp] <=> Hexadecanoyl-[acp]. Hexadecanoyl-[acp] + NAD+ <=> trans-Hexadec-2-enoyl-[acp] + NADH + H+ (R04969, EC 1.3.1.9). Catalysed by enoyl-[acyl-carrier protein] reductase I: fabI. Alternatively: Hexadecanoyl-[acp] + NADP+ <=> trans-Hexadec-2-enoyl-[acp] + NADPH + H+ (R04970, EC 1.3.1.10). Catalysed by enoyl-[acyl-carrier protein] reductase I: fabI.

Reaction sequence 2:
(1) alpha-D-Glucose <=> alpha-D-Glucose 6-phosphate. ATP + alpha-D-Glucose <=> ADP + alpha-D-Glucose 6-phosphate (R01786, EC 2.7.1.2). Catalysed by glucokinase: glk (TEH_19870).
(2) alpha-D-Glucose 6-phosphate <=> D-Fructose 6-phosphate (R13199, EC 5.3.1.9). Catalysed by glucose-6-phosphate isomerase: pgi (TEH_08200).
(3) D-Fructose 6-phosphate <=> D-Fructose 1,6-bisphosphate. ATP + D-Fructose 6-phosphate <=> ADP + D-Fructose 1,6-bisphosphate (R00756, EC 2.7.1.11). Catalysed by 6-phosphofructokinase 1: pfk (TEH_08970).
(4) D-Fructose 1,6-bisphosphate <=> Glycerone phosphate + D-Glyceraldehyde 3-phosphate (R01068, EC 4.1.2.13). Catalysed by fructose-bisphosphate aldolase, class II: fba (TEH_09870), TEH_20860.
(5) Glycerone phosphate <=> D-Glyceraldehyde 3-phosphate. D-Glyceraldehyde 3-phosphate <=> Glycerone phosphate (R01015, EC 5.3.1.1). Catalysed by triosephosphate isomerase (TIM): TEH_09990, tpiA (TEH_17730).
(6) D-Glyceraldehyde 3-phosphate <=> 3-Phospho-D-glyceroyl phosphate. D-Glyceraldehyde 3-phosphate + Orthophosphate + NAD+ <=> 3-Phospho-D-glyceroyl phosphate + NADH + H+ (R01061, EC 1.2.1.12). Catalysed by glyceraldehyde 3-phosphate dehydrogenase (phosphorylating): gap (TEH_17750).
(7) 3-Phospho-D-glyceroyl phosphate <=> 3-Phospho-D-glycerate. ATP + 3-Phospho-D-glycerate <=> ADP + 3-Phospho-D-glyceroyl phosphate (R01512, EC 2.7.2.3). Catalysed by phosphoglycerate kinase: pgk (TEH_17740).
(8) 3-Phospho-D-glycerate <=> 2-Phospho-D-glycerate. 2-Phospho-D-glycerate <=> 3-Phospho-D-glycerate (R01518, EC 5.4.2.11). Catalysed by 2,3-bisphosphoglycerate-dependent phosphoglycerate mutase: gpm (TEH_22910).
(9) 2-Phospho-D-glycerate <=> Phosphoenolpyruvate. 2-Phospho-D-glycerate <=> Phosphoenolpyruvate + H2O (R00658, EC 4.2.1.11). Catalysed by enolase 1/2/3: eno (TEH_17720).
(10) Phosphoenolpyruvate <=> Pyruvate. ATP + Pyruvate <=> ADP + Phosphoenolpyruvate (R00200, EC 2.7.1.40). Catalysed by pyruvate kinase: pyk (TEH_08980).

Reaction sequence 3:
(1) ADP <=> dADP. dADP + Thioredoxin disulfide + H2O <=> Thioredoxin + ADP (R02017, EC 1.17.4.1). Catalysed by ribonucleoside-diphosphate reductase alpha chain: nrdE (TEH_10800), TEH_12520; ribonucleoside-diphosphate reductase beta chain: nrdF (TEH_10810).
(2) dADP <=> dATP. ATP + dADP <=> ADP + dATP (R01137, EC 2.7.4.6). Catalysed by nucleoside-diphosphate kinase: ndk (TEH_00470).
(3) New starting compound: GDP <=> dGDP. dGDP + Thioredoxin disulfide + H2O <=> GDP + Thioredoxin (R02019, EC 1.17.4.1). Catalysed by ribonucleoside-diphosphate reductase alpha chain: nrdE, TEH_12520; ribonucleoside-diphosphate reductase beta chain: nrdF.
(4) dGDP <=> dGTP. ATP + dGDP <=> ADP + dGTP (R01857, EC 2.7.4.6). Catalysed by nucleoside-diphosphate kinase: ndk.
(5) New starting compound: CDP <=> dCDP. dCDP + Thioredoxin disulfide + H2O <=> Thioredoxin + CDP (R02024, EC 1.17.4.1). Catalysed by ribonucleoside-diphosphate reductase alpha chain: nrdE, TEH_12520; ribonucleoside-diphosphate reductase beta chain: nrdF.
(6) dCDP <=> dCTP. ATP + dCDP <=> ADP + dCTP (R02326, EC 2.7.4.6). Catalysed by nucleoside-diphosphate kinase: ndk.
(7) New starting compound: UDP <=> dUDP. dUDP + Thioredoxin disulfide + H2O <=> Thioredoxin + UDP (R02018, EC 1.17.4.1). Catalysed by ribonucleoside-diphosphate reductase alpha chain: nrdE, TEH_12520; ribonucleoside-diphosphate reductase beta chain: nrdF.
(8) dUDP <=> dUTP. ATP + dUDP <=> ADP + dUTP (R02331, EC 2.7.4.6). Catalysed by nucleoside-diphosphate kinase: ndk.

Reaction sequence 4:
(1) Oxaloacetate <=> Phosphoenolpyruvate. ATP + Oxaloacetate <=> ADP + Phosphoenolpyruvate + CO2 (R00341, EC 4.1.1.49). Catalysed by phosphoenolpyruvate carboxykinase (ATP): TEH_21520.
(2) Phosphoenolpyruvate <=> 2-Phospho-D-glycerate. Reaction R00658 (eno), as in step 9 of reaction sequence 2.
(3) 2-Phospho-D-glycerate <=> 3-Phospho-D-glycerate. Reaction R01518 (gpm), as in step 8 of reaction sequence 2.
(4) 3-Phospho-D-glycerate <=> 3-Phospho-D-glyceroyl phosphate. Reaction R01512 (pgk), as in step 7 of reaction sequence 2.
(5) 3-Phospho-D-glyceroyl phosphate <=> D-Glyceraldehyde 3-phosphate. Reaction R01061 (gap), as in step 6 of reaction sequence 2.
(6) D-Glyceraldehyde 3-phosphate <=> Glycerone phosphate. Reaction R01015 (TEH_09990, tpiA), as in step 5 of reaction sequence 2.
(7) Glycerone phosphate + D-Glyceraldehyde 3-phosphate <=> D-Fructose 1,6-bisphosphate. Reaction R01068 (fba, TEH_20860), as in step 4 of reaction sequence 2.
(8) D-Fructose 1,6-bisphosphate <=> D-Fructose 6-phosphate. D-Fructose 1,6-bisphosphate + H2O <=> D-Fructose 6-phosphate + Orthophosphate (R00762, EC 3.1.3.11). Catalysed by fructose-1,6-bisphosphatase III: fbp (TEH_00130).

Reaction sequence 5:
(1) L-Aspartate <=> 4-Phospho-L-aspartate. ATP + L-Aspartate <=> ADP + 4-Phospho-L-aspartate (R00480, EC 2.7.2.4). Catalysed by aspartate kinase: TEH_09620.
(2) 4-Phospho-L-aspartate <=> L-Aspartate 4-semialdehyde. L-Aspartate 4-semialdehyde + Orthophosphate + NADP+ <=> 4-Phospho-L-aspartate + NADPH + H+ (R02291, EC 1.2.1.11). Catalysed by aspartate-semialdehyde dehydrogenase: asd (TEH_03110).
(3) L-Aspartate 4-semialdehyde <=> (2S,4S)-4-Hydroxy-2,3,4,5-tetrahydrodipicolinate. L-Aspartate 4-semialdehyde + Pyruvate <=> (2S,4S)-4-Hydroxy-2,3,4,5-tetrahydrodipicolinate + H2O (R10147, EC 4.3.3.7). Catalysed by 4-hydroxy-tetrahydrodipicolinate synthase: TEH_05300, dapA (TEH_06470).
(4) (2S,4S)-4-Hydroxy-2,3,4,5-tetrahydrodipicolinate <=> 2,3,4,5-Tetrahydrodipicolinate. 2,3,4,5-Tetrahydrodipicolinate + NAD+ + H2O <=> (2S,4S)-4-Hydroxy-2,3,4,5-tetrahydrodipicolinate + NADH + H+ (R04198, EC 1.17.1.8). Catalysed by 4-hydroxy-tetrahydrodipicolinate reductase: dapB (TEH_06460). Alternatively: 2,3,4,5-Tetrahydrodipicolinate + NADP+ + H2O <=> (2S,4S)-4-Hydroxy-2,3,4,5-tetrahydrodipicolinate + NADPH + H+ (R04199, EC 1.17.1.8). Catalysed by 4-hydroxy-tetrahydrodipicolinate reductase: dapB.
(5) 2,3,4,5-Tetrahydrodipicolinate <=> L-2-Amino-6-oxoheptanedioate. L-2-Amino-6-oxoheptanedioate <=> 2,3,4,5-Tetrahydrodipicolinate + H2O (R04336). Non-enzymatic.
(6) L-2-Amino-6-oxoheptanedioate <=> meso-2,6-Diaminoheptanedioate. meso-2,6-Diaminoheptanedioate + NADP+ + H2O <=> L-2-Amino-6-oxoheptanedioate + Ammonia + NADPH + H+ (R02755, EC 1.4.1.16). Catalysed by diaminopimelate dehydrogenase: ddh (TEH_03760).
(7) meso-2,6-Diaminoheptanedioate <=> L-Lysine. meso-2,6-Diaminoheptanedioate <=> L-Lysine + CO2 (R00451, EC 4.1.1.20). Catalysed by diaminopimelate decarboxylase: lysA (TEH_06490).

Reaction sequence 6:
(1) D-Fructose 6-phosphate <=> D-Glucosamine 6-phosphate. L-Glutamine + D-Fructose 6-phosphate <=> L-Glutamate + D-Glucosamine 6-phosphate (R00768, EC 2.6.1.16). Catalysed by glutamine---fructose-6-phosphate transaminase (isomerizing): glmS (TEH_14810).
(2) D-Glucosamine 6-phosphate <=> alpha-D-Glucosamine 1-phosphate. alpha-D-Glucosamine 1-phosphate <=> D-Glucosamine 6-phosphate (R02060, EC 5.4.2.10). Catalysed by phosphoglucosamine mutase: glmM (TEH_13120).
(3) alpha-D-Glucosamine 1-phosphate <=> N-Acetyl-alpha-D-glucosamine 1-phosphate. Acetyl-CoA + alpha-D-Glucosamine 1-phosphate <=> CoA + N-Acetyl-alpha-D-glucosamine 1-phosphate (R05332, EC 2.3.1.157). Catalysed by bifunctional UDP-N-acetylglucosamine pyrophosphorylase / glucosamine-1-phosphate N-acetyltransferase: glmU (TEH_00480).
(4) N-Acetyl-alpha-D-glucosamine 1-phosphate <=> UDP-N-acetyl-alpha-D-glucosamine. UTP + N-Acetyl-alpha-D-glucosamine 1-phosphate <=> Diphosphate + UDP-N-acetyl-alpha-D-glucosamine (R00416, EC 2.7.7.23). Catalysed by bifunctional UDP-N-acetylglucosamine pyrophosphorylase / glucosamine-1-phosphate N-acetyltransferase: glmU.
(5) UDP-N-acetyl-alpha-D-glucosamine <=> UDP-N-acetyl-3-(1-carboxyvinyl)-D-glucosamine. Phosphoenolpyruvate + UDP-N-acetyl-alpha-D-glucosamine <=> UDP-N-acetyl-3-(1-carboxyvinyl)-D-glucosamine + Orthophosphate (R00660, EC 2.5.1.7). Catalysed by UDP-N-acetylglucosamine 1-carboxyvinyltransferase: murA (TEH_09880), murA (TEH_17570).
(6) UDP-N-acetyl-3-(1-carboxyvinyl)-D-glucosamine <=> UDP-N-acetylmuramate. UDP-N-acetylmuramate + NAD+ <=> UDP-N-acetyl-3-(1-carboxyvinyl)-D-glucosamine + NADH + H+ (R03191, EC 1.3.1.98). Catalysed by UDP-N-acetylmuramate dehydrogenase: murB (TEH_11420). Alternatively: UDP-N-acetylmuramate + NADP+ <=> UDP-N-acetyl-3-(1-carboxyvinyl)-D-glucosamine + NADPH + H+ (R03192, EC 1.3.1.98). Catalysed by UDP-N-acetylmuramate dehydrogenase: murB.

Reaction sequence 7:
(1) L-Aspartate <=> 4-Phospho-L-aspartate. Reaction R00480 (TEH_09620), as in step 1 of reaction sequence 5.
(2) 4-Phospho-L-aspartate <=> L-Aspartate 4-semialdehyde. Reaction R02291 (asd), as in step 2 of reaction sequence 5.
(3) L-Aspartate 4-semialdehyde <=> L-Homoserine. L-Homoserine + NAD+ <=> L-Aspartate 4-semialdehyde + NADH + H+ (R01773, EC 1.1.1.3). Catalysed by homoserine dehydrogenase: hom (TEH_17030). Alternatively: L-Homoserine + NADP+ <=> L-Aspartate 4-semialdehyde + NADPH + H+ (R01775, EC 1.1.1.3). Catalysed by homoserine dehydrogenase: hom.
(4) L-Homoserine <=> O-Phospho-L-homoserine. ATP + L-Homoserine <=> ADP + O-Phospho-L-homoserine (R01771, EC 2.7.1.39). Catalysed by homoserine kinase: thrB (TEH_17020).
(5) O-Phospho-L-homoserine <=> L-Threonine. O-Phospho-L-homoserine + H2O <=> L-Threonine + Orthophosphate (R01466, EC 4.2.3.1). Catalysed by threonine synthase: thrC (TEH_14860).

Reaction sequence 8 (genes listed for only part of it):
(1) Geranylgeranyl diphosphate <=> Prephytoene diphosphate. 2 Geranylgeranyl diphosphate <=> Diphosphate + Prephytoene diphosphate (R02065, EC 2.5.1.32). Catalysed by 15-cis-phytoene synthase: TEH_04620.
(2) Prephytoene diphosphate <=> 15-cis-Phytoene. Prephytoene diphosphate <=> Diphosphate + 15-cis-Phytoene (R04218, EC 2.5.1.32). Catalysed by 15-cis-phytoene synthase: TEH_04620.
(3) 15-cis-Phytoene <=> 15,9'-dicis-Phytofluene. Reaction R09653. No gene is listed for this step.
(4) 15,9'-dicis-Phytofluene <=> 9,15,9'-tricis-zeta-Carotene. Reaction R09654. No gene is listed for this step.
(5) 9,15,9'-tricis-zeta-Carotene <=> 9,9'-dicis-zeta-Carotene. Reaction R09655. No gene is listed for this step.
(6) 9,9'-dicis-zeta-Carotene <=> 7,9,9'-tricis-Neurosporene. Reaction R09656. No gene is listed for this step.
(7) 7,9,9'-tricis-Neurosporene <=> 7,9,7',9'-tetracis-Lycopene. Reaction R09658. No gene is listed for this step.
(8) 7,9,7',9'-tetracis-Lycopene <=> Lycopene. Reaction R07512. No gene is listed for this step.
(9) From the product of step 2: 15-cis-Phytoene <=> all-trans-Phytofluene. 15-cis-Phytoene + Acceptor <=> all-trans-Phytofluene + Reduced acceptor (R09692, EC 1.3.99.28, 1.3.99.29, 1.3.99.31). Catalysed by phytoene desaturase: crtN (TEH_04640).
(10) all-trans-Phytofluene <=> all-trans-zeta-Carotene. all-trans-Phytofluene + Acceptor <=> all-trans-zeta-Carotene + Reduced acceptor (R04787, EC 1.3.99.28, 1.3.99.29, 1.3.99.31). Catalysed by phytoene desaturase: crtN.
(11) all-trans-zeta-Carotene <=> all-trans-Neurosporene. all-trans-zeta-Carotene + Reduced acceptor + Oxygen <=> all-trans-Neurosporene + 2 H2O + Acceptor (R04798, EC 1.3.99.26, 1.3.99.28, 1.3.99.31). Catalysed by phytoene desaturase: crtN.
(12) all-trans-Neurosporene <=> Lycopene. all-trans-Neurosporene + Reduced acceptor + Oxygen <=> Lycopene + Acceptor + 2 H2O (R04800, EC 1.3.99.26, 1.3.99.31). Catalysed by phytoene desaturase: crtN.

Reaction sequence 9:
(1) UDP <=> dUDP. Reaction R02018 (nrdE, TEH_12520, nrdF), as in step 7 of reaction sequence 3.
(2) dUDP <=> dUTP. Reaction R02331 (ndk), as in step 8 of reaction sequence 3.
(3) dUTP <=> dUMP. dUTP + H2O <=> dUMP + Diphosphate (R02100, EC 3.6.1.23). Catalysed by dUTP diphosphatase: dut (TEH_00200).
(4) dUMP <=> dTMP. dUMP + 5,10-Methylenetetrahydrofolate <=> Dihydrofolate + dTMP (R02101, EC 2.1.1.45). Catalysed by thymidylate synthase: thyA (TEH_15930).
(5) dTMP <=> dTDP. ATP + dTMP <=> ADP + dTDP (R02094, EC 2.7.4.9). Catalysed by dTMP kinase: tmk (TEH_07090).
(6) dTDP <=> dTTP. ATP + dTDP <=> ADP + dTTP (R02093, EC 2.7.4.6). Catalysed by nucleoside-diphosphate kinase: ndk.

Reaction sequence 10:
(1) IMP <=> Xanthosine 5'-phosphate. IMP + NAD+ + H2O <=> Xanthosine 5'-phosphate + NADH + H+ (R01130, EC 1.1.1.205). Catalysed by IMP dehydrogenase: guaB (TEH_25220).
(2) Xanthosine 5'-phosphate <=> GMP. ATP + Xanthosine 5'-phosphate + Ammonia <=> AMP + Diphosphate + GMP (R01230, EC 6.3.5.2). Catalysed by GMP synthase (glutamine-hydrolysing): guaA (TEH_23060). Alternatively: ATP + Xanthosine 5'-phosphate + L-Glutamine + H2O <=> AMP + Diphosphate + GMP + L-Glutamate (R01231, EC 6.3.5.2). Catalysed by GMP synthase (glutamine-hydrolysing): guaA.
(3) GMP <=> GDP. ATP + GMP <=> ADP + GDP (R00332, EC 2.7.4.8). Catalysed by guanylate kinase: gmk (TEH_00590).
(4) GDP <=> GTP. ATP + GDP <=> ADP + GTP (R00330, EC 2.7.4.6). Catalysed by nucleoside-diphosphate kinase: ndk.

Reaction sequence 11:
(1) UMP <=> UDP. ATP + UMP <=> ADP + UDP (R00158, EC 2.7.4.22). Catalysed by uridylate kinase: pyrH (TEH_19660).
(2) UDP <=> UTP. ATP + UDP <=> ADP + UTP (R00156, EC 2.7.4.6). Catalysed by nucleoside-diphosphate kinase: ndk.
(3) UTP <=> CTP. ATP + UTP + Ammonia <=> ADP + Orthophosphate + CTP (R00571, EC 6.3.4.2). Catalysed by CTP synthase: pyrG (TEH_09860). Alternatively: ATP + UTP + L-Glutamine + H2O <=> ADP + Orthophosphate + CTP + L-Glutamate (R00573, EC 6.3.4.2). Catalysed by CTP synthase: pyrG.
(4) CTP <=> CDP. ATP + CDP <=> ADP + CTP (R00570, EC 2.7.4.6). Catalysed by nucleoside-diphosphate kinase: ndk.

Reaction sequence 12:
(1) beta-D-Glucose 6-phosphate <=> D-Glucono-1,5-lactone 6-phosphate. beta-D-Glucose 6-phosphate + NADP+ <=> D-Glucono-1,5-lactone 6-phosphate + NADPH + H+ (R02736, EC 1.1.1.363, 1.1.1.49). Catalysed by glucose-6-phosphate 1-dehydrogenase: zwf (TEH_07670). Alternatively: beta-D-Glucose 6-phosphate + NAD+ <=> D-Glucono-1,5-lactone 6-phosphate + NADH + H+ (R10907, EC 1.1.1.363). Catalysed by glucose-6-phosphate 1-dehydrogenase: zwf.
(2) D-Glucono-1,5-lactone 6-phosphate <=> 6-Phospho-D-gluconate. D-Glucono-1,5-lactone 6-phosphate + H2O <=> 6-Phospho-D-gluconate (R02035, EC 3.1.1.31). Catalysed by 6-phosphogluconolactonase: pgl (TEH_05550).
(3) 6-Phospho-D-gluconate <=> D-Ribulose 5-phosphate. 6-Phospho-D-gluconate + NADP+ <=> D-Ribulose 5-phosphate + CO2 + NADPH + H+ (R01528, EC 1.1.1.44). Catalysed by 6-phosphogluconate dehydrogenase: gnd (TEH_09040), TEH_20700. Alternatively: 6-Phospho-D-gluconate + NAD+ <=> D-Ribulose 5-phosphate + CO2 + NADH + H+ (R10221, EC 1.1.1.343). Catalysed by 6-phosphogluconate dehydrogenase: gnd, TEH_20700.

Reaction sequence 13:
(1) IMP <=> N6-(1,2-Dicarboxyethyl)-AMP. GTP + IMP + L-Aspartate <=> GDP + Orthophosphate + N6-(1,2-Dicarboxyethyl)-AMP (R01135, EC 6.3.4.4). Catalysed by adenylosuccinate synthase: purA (TEH_00140).
(2) N6-(1,2-Dicarboxyethyl)-AMP <=> AMP. N6-(1,2-Dicarboxyethyl)-AMP <=> Fumarate + AMP (R01083, EC 4.3.2.2). Catalysed by adenylosuccinate lyase: purB (TEH_15330).
(3) AMP <=> ADP. ATP + AMP <=> 2 ADP (R00127, EC 2.7.4.3). Catalysed by adenylate kinase: adk (TEH_22600).
(4) ADP <=> ATP. ATP + NDP <=> ADP + Nucleoside triphosphate (R00331, EC 2.7.4.6). Catalysed by nucleoside-diphosphate kinase: ndk.

Reaction sequence 14:
(1) Tetrahydrofolate <=> 5,10-Methylenetetrahydrofolate. 5,10-Methylenetetrahydrofolate + Glycine + H2O <=> Tetrahydrofolate + L-Serine (R00945, EC 2.1.2.1). Catalysed by glycine hydroxymethyltransferase: glyA (TEH_01660).
(2) 5,10-Methylenetetrahydrofolate <=> 5,10-Methenyltetrahydrofolate. 5,10-Methylenetetrahydrofolate + NADP+ <=> 5,10-Methenyltetrahydrofolate + NADPH (R01220, EC 1.5.1.5). Catalysed by methylenetetrahydrofolate dehydrogenase (NADP+) / methenyltetrahydrofolate cyclohydrolase: folD (TEH_07410).
(3) 5,10-Methenyltetrahydrofolate <=> 10-Formyltetrahydrofolate. 5,10-Methenyltetrahydrofolate + H2O <=> 10-Formyltetrahydrofolate + H+ (R01655, EC 3.5.4.9). Catalysed by methylenetetrahydrofolate dehydrogenase (NADP+) / methenyltetrahydrofolate cyclohydrolase: folD.
(4) 10-Formyltetrahydrofolate <=> Tetrahydrofolate. Tetrahydrofolate + Formate + ATP <=> ADP + Orthophosphate + 10-Formyltetrahydrofolate (R00943, EC 6.3.4.3). Catalysed by formate--tetrahydrofolate ligase: fhs (TEH_13780).

Reaction sequence 15:
(1) Pantothenate <=> D-4'-Phosphopantothenate. ATP + Pantothenate <=> ADP + D-4'-Phosphopantothenate (R03018, EC 2.7.1.33). Catalysed by type I pantothenate kinase: coaA (TEH_23050).
(2) D-4'-Phosphopantothenate <=> (R)-4'-Phosphopantothenoyl-L-cysteine. CTP + D-4'-Phosphopantothenate + L-Cysteine <=> CMP + Diphosphate + (R)-4'-Phosphopantothenoyl-L-cysteine (R04231, EC 6.3.2.5). Catalysed by phosphopantothenate---cysteine ligase (CTP): coaB (TEH_18770).
(3) (R)-4'-Phosphopantothenoyl-L-cysteine <=> Pantetheine 4'-phosphate. (R)-4'-Phosphopantothenoyl-L-cysteine <=> Pantetheine 4'-phosphate + CO2 (R03269, EC 4.1.1.36). Catalysed by phosphopantothenoylcysteine decarboxylase: coaC (TEH_18780).
(4) Pantetheine 4'-phosphate <=> Dephospho-CoA. ATP + Pantetheine 4'-phosphate <=> Diphosphate + Dephospho-CoA (R03035, EC 2.7.7.3). Catalysed by pantetheine-phosphate adenylyltransferase: coaD (TEH_15150).
(5) Dephospho-CoA <=> CoA. ATP + Dephospho-CoA <=> ADP + CoA (R00130, EC 2.7.1.24). Catalysed by dephospho-CoA kinase: coaE (TEH_15030).

Reaction sequence 16:
(1) Choline <=> Betaine aldehyde. Choline + NAD+ <=> Betaine aldehyde + NADH + H+ (R08557, EC 1.1.1.1). Catalysed by choline dehydrogenase: adh (TEH_04600). Alternatively: Choline + NADP+ <=> Betaine aldehyde + NADPH + H+ (R08558, EC 1.1.1.1). Catalysed by choline dehydrogenase: adh.
(2) Betaine aldehyde <=> Betaine. Betaine aldehyde + NAD+ + H2O <=> Betaine + NADH + 2 H+ (R02565, EC 1.2.1.8). Catalysed by betaine-aldehyde dehydrogenase: gbsA (TEH_04590). Alternatively: Betaine aldehyde + NADP+ + H2O <=> Betaine + NADPH + 2 H+ (R02566, EC 1.2.1.8). Catalysed by betaine-aldehyde dehydrogenase: gbsA.

Reaction sequence 17:
(1) D-Galactose <=> alpha-D-Galactose (R10619, EC 5.1.3.3). Catalysed by aldose 1-epimerase: galM (TEH_04400), galM (TEH_04730).
(2) alpha-D-Galactose <=> alpha-D-Galactose 1-phosphate. ATP + alpha-D-Galactose <=> ADP + alpha-D-Galactose 1-phosphate (R01092, EC 2.7.1.6). Catalysed by galactokinase: galK (TEH_19840).
(3) alpha-D-Galactose 1-phosphate + UDP-glucose <=> UDP-alpha-D-galactose + D-Glucose 1-phosphate. UDP-glucose + alpha-D-Galactose 1-phosphate <=> D-Glucose 1-phosphate + UDP-alpha-D-galactose (R00955, EC 2.7.7.12). Catalysed by UDPglucose--hexose-1-phosphate uridylyltransferase: galT (TEH_19820).
(4) UDP-alpha-D-galactose <=> UDP-glucose. UDP-glucose <=> UDP-alpha-D-galactose (R00291, EC 5.1.3.2). Catalysed by UDP-glucose 4-epimerase: galE (TEH_19830).

Reaction sequence 18 (genes listed for only part of it):
(1) Acetyl-CoA <=> Malonyl-CoA. ATP + Acetyl-CoA + HCO3- <=> ADP + Orthophosphate + Malonyl-CoA (R00742, EC 6.4.1.2). Catalysed by acetyl-CoA carboxylase, biotin carboxylase subunit: accC (TEH_19270); acetyl-CoA carboxylase carboxyl transferase subunit alpha: accA (TEH_19250); acetyl-CoA carboxylase carboxyl transferase subunit beta: accD (TEH_19260); acetyl-CoA carboxylase biotin carboxyl carrier protein: accB (TEH_19290).
(2) Malonyl-CoA <=> Malonyl-[acyl-carrier protein]. Malonyl-CoA + Acyl-carrier protein <=> CoA + Malonyl-[acyl-carrier protein] (R01626, EC 2.3.1.39). Catalysed by [acyl-carrier-protein] S-malonyltransferase: fabD (TEH_19320).
(3) From the substrate of step 1: Acetyl-CoA <=> Acetyl-[acyl-carrier protein]. Reaction R01624. No gene is listed for this step.
(4) Acetyl-[acyl-carrier protein] + Malonyl-[acyl-carrier protein] <=> Acetoacetyl-[acp]. Reaction R04355 (fabF), as in step 1 of reaction sequence 1.
Alternative to steps 3-4: Acetyl-CoA + Malonyl-[acyl-carrier protein] <=> Acetoacetyl-[acp]. Acetyl-CoA + Malonyl-[acyl-carrier protein] <=> Acetoacetyl-[acp] + CoA + CO2 (R10707, EC 2.3.1.180). Catalysed by 3-oxoacyl-[acyl-carrier-protein] synthase III: fabH (TEH_19340).

Reaction sequence 19:
(1) Pyruvate + Thiamin diphosphate => 2-(alpha-Hydroxyethyl)thiamine diphosphate. Pyruvate + Thiamin diphosphate <=> 2-(alpha-Hydroxyethyl)thiamine diphosphate + CO2 (R00014, EC 1.2.4.1). Catalysed by pyruvate dehydrogenase E1 component subunit alpha: pdhA (TEH_15290); pyruvate dehydrogenase E1 component subunit beta: pdhB (TEH_15280).
(2) 2-(alpha-Hydroxyethyl)thiamine diphosphate + Enzyme N6-(lipoyl)lysine <=> [Dihydrolipoyllysine-residue acetyltransferase] S-acetyldihydrolipoyllysine + Thiamin diphosphate (R03270, EC 1.2.4.1). Catalysed by pyruvate dehydrogenase E1 component subunit alpha: pdhA; pyruvate dehydrogenase E1 component subunit beta: pdhB.
(3) [Dihydrolipoyllysine-residue acetyltransferase] S-acetyldihydrolipoyllysine => Acetyl-CoA + Enzyme N6-(dihydrolipoyl)lysine. Acetyl-CoA + Enzyme N6-(dihydrolipoyl)lysine <=> CoA + [Dihydrolipoyllysine-residue acetyltransferase] S-acetyldihydrolipoyllysine (R02569, EC 2.3.1.12). Catalysed by pyruvate dehydrogenase E2 component (dihydrolipoyllysine-residue acetyltransferase): acoC (TEH_01240), pdhC (TEH_15270).
Alternative to steps 1-3: Pyruvate <=> Acetyl-CoA. Pyruvate + CoA + NAD+ <=> Acetyl-CoA + CO2 + NADH + H+ (R00209, EC 1.2.1.104). Catalysed by pyruvate dehydrogenase E1 component subunit alpha: pdhA; pyruvate dehydrogenase E1 component subunit beta: pdhB; dihydrolipoyl dehydrogenase: lpd (TEH_01210), lpd (TEH_15260); pyruvate dehydrogenase E2 component (dihydrolipoyllysine-residue acetyltransferase): acoC, pdhC. Alternatively: 2 Reduced ferredoxin + Acetyl-CoA + CO2 + 2 H+ <=> 2 Oxidized ferredoxin + Pyruvate + CoA (R01196, EC 1.2.7.1). Catalysed by pyruvate-ferredoxin/flavodoxin oxidoreductase: TEH_06430. Alternatively: Pyruvate + CoA + Oxidized flavodoxin <=> Acetyl-CoA + CO2 + Reduced flavodoxin (R10866, EC 1.2.8.1). Catalysed by pyruvate-ferredoxin/flavodoxin oxidoreductase: TEH_06430.
(4) Enzyme N6-(dihydrolipoyl)lysine <=> Enzyme N6-(lipoyl)lysine. Enzyme N6-(dihydrolipoyl)lysine + NAD+ <=> Enzyme N6-(lipoyl)lysine + NADH + H+ (R07618, EC 1.8.1.4). Catalysed by dihydrolipoyl dehydrogenase: lpd.

Reaction sequence 20:
(1) 5-(2-Hydroxyethyl)-4-methylthiazole <=> 4-Methyl-5-(2-phosphooxyethyl)thiazole. ATP + 5-(2-Hydroxyethyl)-4-methylthiazole <=> ADP + 4-Methyl-5-(2-phosphooxyethyl)thiazole (R04448, EC 2.7.1.50). Catalysed by hydroxyethylthiazole kinase: thiM (TEH_00530).
(2) New starting compound: 4-Amino-5-hydroxymethyl-2-methylpyrimidine <=> 4-Amino-2-methyl-5-(phosphooxymethyl)pyrimidine. ATP + 4-Amino-5-hydroxymethyl-2-methylpyrimidine <=> ADP + 4-Amino-2-methyl-5-(phosphooxymethyl)pyrimidine (R03471, EC 2.7.1.49). Catalysed by hydroxymethylpyrimidine/phosphomethylpyrimidine kinase: thiD (TEH_00550).
(3) 4-Amino-2-methyl-5-(phosphooxymethyl)pyrimidine <=> 4-Amino-5-hydroxymethyl-2-methylpyrimidine diphosphate. ATP + 4-Amino-2-methyl-5-(phosphooxymethyl)pyrimidine <=> ADP + 4-Amino-5-hydroxymethyl-2-methylpyrimidine diphosphate (R04509, EC 2.7.4.7). Catalysed by hydroxymethylpyrimidine/phosphomethylpyrimidine kinase: thiD.
(4) 4-Amino-5-hydroxymethyl-2-methylpyrimidine diphosphate + 4-Methyl-5-(2-phosphooxyethyl)thiazole <=> Thiamin monophosphate. 4-Amino-5-hydroxymethyl-2-methylpyrimidine diphosphate + 4-Methyl-5-(2-phosphooxyethyl)thiazole <=> Diphosphate + Thiamin monophosphate (R03223, EC 2.5.1.3). Catalysed by thiamine-phosphate pyrophosphorylase: thiE (TEH_00540).

Reaction sequence 21:
(1) Dimethylallyl diphosphate + Isopentenyl diphosphate <=> Geranyl diphosphate. Dimethylallyl diphosphate + Isopentenyl diphosphate <=> Diphosphate + Geranyl diphosphate (R01658, EC 2.5.1.1). Catalysed by geranylgeranyl diphosphate synthase, type II: ispA (TEH_07440).
(2) Geranyl diphosphate + Isopentenyl diphosphate <=> trans,trans-Farnesyl diphosphate. Geranyl diphosphate + Isopentenyl diphosphate <=> Diphosphate + trans,trans-Farnesyl diphosphate (R02003, EC 2.5.1.10). Catalysed by geranylgeranyl diphosphate synthase, type II: ispA.

The pathway described above: Metabolic pathways - Tetragenococcus halophilus NBRC 12172
KEGG pathway thl01100
Class: Pathway map
